28118.6 (emmamglass/PATHGENN): Ubiquinone and other terpenoid-quinone biosynthesis
Organism: Odoribacter splanchnicus
21 reactions and 21 genes.
The model file names no subsystems; reactions are grouped by the subsystem or pathway that their identifiers have in BiGG, VMH, KEGG or MetaCyc, so a group may be only a fragment of its pathway.
Identifiers like osp:Odosp_0149 are KEGG genes, often of other species, which seem to stand in for this genome's matching genes.

reaction | equation | compartment | EC | gene rule | PMID
rxn15783_c: R08774 | 2-Polyprenyl-6-methoxy-1,4-benzoquinone + S-Adenosyl-L-methionine ⇌ 2-Polyprenyl-3-methyl-6-methoxy-1,4-benzoquinone + S-Adenosyl-homocysteine + H+ | cytosol | 2.1.1.201 | osp:Odosp_0149 or fek:C1H87_06915 | -
rxn06831_c: S-Adenosyl-L-Methione:Demethylmenaquinone Methyltransferase | 2dmmq7 + S-Adenosyl-L-methionine ⇌ mql7 + S-Adenosyl-homocysteine + H+ | cytosol | 2.1.1.163 | osp:Odosp_0149 or fek:C1H87_06915 | -
rxn16584_c: S-adenosyl-L-methione:demethylmenaquinol methyltransferase | Demethylmenaquinol + S-Adenosyl-L-methionine ⇌ Menaquinol + S-Adenosyl-homocysteine + H+ | cytosol | 2.1.1.163 | osp:Odosp_0149 or fek:C1H87_06915 | -
rxn32357_c: R05614 | 2-Octaprenyl-3-methyl-5-hydroxy-6-methoxy-1,4-benzoquinone + S-Adenosyl-L-methionine ⇌ Ubiquinone-8 + S-Adenosyl-homocysteine + 3 H+ | cytosol | 2.1.1.64 | nmj:NM96_12445 or meu:ACJ67_07120 | -
rxn03395_c: S-Adenosyl-L-Methionine:3-(All-Trans-Octaprenyl)Benzene-1,2-Diol 2-O-Methyltransferase | 2-Octaprenyl-6-hydroxyphenol + S-Adenosyl-L-methionine ⇌ 2-Octaprenyl-6-methoxyphenol + S-Adenosyl-homocysteine + H+ | cytosol | 2.1.1.222 | nmj:NM96_12445 or meu:ACJ67_07120 | -
rxn33220_c: S-Adenosyl-L-Methionine:3-Polyprenylcatechol 1-O-Methyltransferase; | 3-Polyprenylcatechol + S-Adenosyl-L-methionine ⇌ 2-Polyprenyl-6-methoxyphenol + S-Adenosyl-homocysteine + H+ | cytosol | 2.1.1.-, 2.1.1.222 | nmj:NM96_12445 or meu:ACJ67_07120 | -
rxn15785_c: R08781 | 2-Polyprenyl-3-methyl-5-hydroxy-6-methoxy-1,4-benzoquinone + S-Adenosyl-L-methionine ⇌ S-Adenosyl-homocysteine + Q | cytosol | 2.1.1.114, 2.1.1.64 | nmj:NM96_12445 or meu:ACJ67_07120 | -
rxn11156_c: Nadh:Menaquinone Oxidoreductase | NADH + H+ + mql7 ⇌ NAD + Menaquinol | cytosol | 1.6.5.2 | osp:Odosp_1747 or dat:HRM2_16600 | -
rxn03397_c | 2-Octaprenyl-6-methoxy-1,4-benzoquinone + S-Adenosyl-L-methionine → 2-Octaprenyl-3-methyl-6-methoxy-1,4-benzoquinone + S-Adenosyl-homocysteine + H+ | cytosol | 2.1.1.201 | osp:Odosp_0149 or fek:C1H87_06915 | -
rxn37937_c: Tyrosine Transaminase | L-Tyrosine + 2-Oxoglutarate ⇌ p-hydroxyphenylpyruvate + L-Glutamate | cytosol | 2.6.1.1, 2.6.1.5, 2.6.1.57 | osp:Odosp_2101 or osp:Odosp_3285 or osp:Odosp_3549 or gac:GACE_1453 or osp:Odosp_2707 | -
rxn19940_c: Menf | Chorismate ⇌ Isochorismate | cytosol | 5.4.4.2, 5.4.99.6 | buy:D8S85_12785 | -
rxn17648_c: Sephchc Synthase | 2-Oxoglutarate + H+ + Isochorismate → CO2 + 2-Succinyl-5-enolpyruvyl-6-hydroxy-3-cyclohexene-1-carboxylate | cytosol | 2.2.1.9 | osp:Odosp_0382 | -
rxn25492_c: 5-Enolpyruvoyl-6-Hydroxy-2-Succinylcyclohex-3-Ene-1-Carboxylate Pyruvate-Lyase [(1R,6R)-6-Hydroxy-2-Succinylcyclohexa-2,4-Diene-1-Carboxylate-Forming] | 2-Succinyl-5-enolpyruvyl-6-hydroxy-3-cyclohexene-1-carboxylate → Pyruvate + SHCHC | cytosol | 4.2.99.20 | cli:Clim_2049 | -
rxn20471_c: (1R,6R)-6-hydroxy-2-succinylcyclohexa-2,4-diene-1-carboxylate hydrolyase (2-succinylbenzoate-forming) | SHCHC → Succinylbenzoate + H2O | cytosol | 4.2.1.113 | gaa:HX109_15675 | -
rxn02831_c: O-Succinylbenzoate:CoA ligase (AMP-forming) | Succinylbenzoate + ATP + CoA → Succinylbenzoyl-CoA + PPi + AMP + H+ | cytosol | 6.2.1.26 | osp:Odosp_0385 | -
rxn32673_c: Naphthoate Synthase | H+ + Succinylbenzoyl-CoA ⇌ H2O + 1,4-Dihydroxy-2-naphthoyl-CoA | cytosol | 4.1.3.36 | osp:Odosp_0383 | -
rxn25494_c: 1,4-dihydroxy-2-naphthoyl-CoA hydrolase | 1,4-Dihydroxy-2-naphthoyl-CoA + H2O → CoA + H+ + 1-4-Dihydroxy-2-naphthoate | cytosol | 3.1.2.28 | osp:Odosp_0557 | -
rxn04673_c: rxn04673 | 1-4-Dihydroxy-2-naphthoate + Phytyl diphosphate → Demethylphylloquinone + CO2 + PPi + 2 H+ | cytosol | 2.5.1.- | osp:Odosp_0150 | -
rxn04674_c: rxn04674 | Demethylphylloquinone + S-Adenosyl-L-methionine → Vitamin K1 + S-Adenosyl-homocysteine + H+ | cytosol | 2.1.1.163 | osp:Odosp_0149 or fek:C1H87_06915 | -
rxn00965_c: 4-Hydroxybenzoyl-CoA hydrolase | 4-Hydroxybenzoyl-CoA + H2O → 4-Hydroxybenzoate + CoA + H+ | cytosol | 3.1.2.23 | mhyd:GTQ55_04770 | -
rxn00966_c: chorismate pyruvate-lyase (4-hydroxybenzoate-forming) | Chorismate → Pyruvate + 4-Hydroxybenzoate | cytosol | 4.1.3.40 | tmb:Thimo_0664 | -

Genes: gaa:HX109_15675, osp:Odosp_0149, fek:C1H87_06915, osp:Odosp_2101, osp:Odosp_3285, osp:Odosp_3549, gac:GACE_1453, osp:Odosp_2707, buy:D8S85_12785, osp:Odosp_0385, mhyd:GTQ55_04770, osp:Odosp_0150, osp:Odosp_0557, osp:Odosp_1747, dat:HRM2_16600, cli:Clim_2049, nmj:NM96_12445, meu:ACJ67_07120, osp:Odosp_0383, tmb:Thimo_0664, osp:Odosp_0382